357276.0 (lanl/friendlyNets): Ubiquinone and other terpenoid-quinone biosynthesis
Organism: Phocaeicola dorei
13 reactions and 10 genes.
The model file names no subsystems; reactions are grouped by the subsystem or pathway that their identifiers have in BiGG, VMH, KEGG or MetaCyc, so a group may be only a fragment of its pathway.

- 2-Oxoglutarate + L-Tyrosine <-> L-Glutamate + p-hydroxyphenylpyruvate in the cytosol. L-Tyrosine:2-oxoglutarate aminotransferase (EC 2.6.1.1, 2.6.1.5, 2.6.1.57), encoded by GKD17_RS04020 [WP_007836779.1] or GKD17_RS04020 [WP_007836779.1] or GKD17_RS16905 [WP_007846017.1] or GKD17_RS04020 [WP_007836779.1] or hisC [WP_007837304.1].
- Demethylphylloquinone + S-Adenosyl-L-methionine -> Vitamin K1 + S-Adenosyl-homocysteine + H+ in the cytosol. rxn04674 (EC 2.1.1.163), encoded by WP_005816203.1.
- Chorismate <-> Isochorismate in the cytosol. Chorismate hydroxymutase (EC 5.4.4.2, 5.4.99.6), encoded by WP_117681987.1 or WP_117681987.1.
- Isochorismate + 2-Oxoglutarate + H+ -> 2-Succinyl-5-enolpyruvyl-6-hydroxy-3-cyclohexene-1-carboxylate + CO2 in the cytosol. 2-succinyl-5-enolpyruvyl-6-hydroxy-3-cyclohexene-1-carboxylate synthase (EC 2.2.1.9), encoded by menD [WP_007837548.1].
- 2-Succinyl-5-enolpyruvyl-6-hydroxy-3-cyclohexene-1-carboxylate -> Pyruvate + SHCHC in the cytosol. 2-succinyl-6-hydroxy-2,4-cyclohexadiene-1-carboxylate synthase (EC 4.2.99.20), no gene assigned.
- SHCHC -> H2O + Succinylbenzoate in the cytosol. (1R,6R)-6-hydroxy-2-succinylcyclohexa-2,4-diene-1-carboxylate hydrolyase (2-succinylbenzoate-forming) (EC 4.2.1.113), encoded by GKD17_RS06135 [WP_007837545.1].
- Succinylbenzoate + ATP + CoA -> PPi + AMP + H+ + Succinylbenzoyl-CoA in the cytosol. O-Succinylbenzoate:CoA ligase (AMP-forming) (EC 6.2.1.26), encoded by GKD17_RS06130 [WP_007837543.1].
- H+ + Succinylbenzoyl-CoA -> 1,4-Dihydroxy-2-naphthoyl-CoA + H2O in the cytosol. 4-(2-carboxyphenyl)-4-oxobutanoyl-CoA dehydratase (cyclizing) (EC 4.1.3.36), encoded by menB [WP_007837547.1].
- Chorismate -> 4-Hydroxybenzoate + Pyruvate in the cytosol. chorismate pyruvate-lyase (4-hydroxybenzoate-forming) (EC 4.1.3.40), no gene assigned.
- 4-Hydroxybenzoate + Farnesylfarnesylgeraniol -> 3-Octaprenyl-4-hydroxybenzoate + PPi + H+ in the cytosol. all-trans-octaprenyl-diphosphate:4-hydroxybenzoate 3-octaprenyltransferase (EC 2.5.1.-, 2.5.1.39), no gene assigned.
- 2-Octaprenyl-6-methoxyphenol + NADPH + O2 -> H2O + NADP + H+ + 2-Octaprenyl-6-methoxy-1,4-benzoquinone in the cytosol. rxn03396 (EC 1.14.13.-), no gene assigned.
- 2-Octaprenyl-6-methoxy-1,4-benzoquinone + S-Adenosyl-L-methionine -> 2-Octaprenyl-3-methyl-6-methoxy-1,4-benzoquinone + S-Adenosyl-homocysteine + H+ in the cytosol. rxn03397_c0 (EC 2.1.1.201), encoded by ubiE [WP_007837710.1] or WP_005816203.1.
- NADPH + O2 + H+ + 2-Octaprenyl-3-methyl-6-methoxy-1,4-benzoquinone -> 2-Octaprenyl-3-methyl-5-hydroxy-6-methoxy-1,4-benzoquinone + H2O + NADP in the cytosol. 2-Octaprenyl-3-methyl-6-methoxy-1,4-benzoquinone ,NADPH2:oxygen oxidoreductase (EC 1.14.13.-), no gene assigned.